One subsystem of Lactobacillus rhamnosus strain L156.4 (Tjmoutinho/Lactobacillus), a genome-scale metabolic model of Lacticaseibacillus rhamnosus: 7 reactions and 3 genes.
The model file names no subsystems; reactions are grouped by the subsystem or pathway that their identifiers have in BiGG, VMH, KEGG or MetaCyc, so a group may be only a fragment of its pathway.

1. rxn04723, EC 1.2.1.-
   H2O + NAD + 3-Methylsalicylaldehyde <-> NADH + 2 H+ + 3-Methylsalicylate  (cytosol)
   Genes: 47715_._248_._peg_._1734

2. (2-naphthyl)methanol:NAD+ oxidoreductase, EC 1.1.1.1
   NAD + (2-Naphthyl)methanol <-> NADH + H+ + 2-Naphthaldehyde  (cytosol)
   Genes: 47715_._248_._peg_._2709 or 47715_._248_._peg_._447

3. rxn04737, EC 1.2.1.-
   H2O + NAD + 2-Naphthaldehyde <-> NADH + 2 H+ + 2-Naphthoic acid  (cytosol)
   Genes: 47715_._248_._peg_._1734

4. salicylaldehyde:NAD+ oxidoreductase, EC 1.2.1.-, 1.2.1.65
   H2O + NAD + Salicylaldehyde <-> NADH + 2 H+ + SALC  (cytosol)
   Genes: 47715_._248_._peg_._1734

5. 1-hydroxymethylnaphthalene:NAD+ oxidoreductase, EC 1.1.1.1
   NAD + 1-Naphthalenemethanol <-> NADH + H+ + 1-Naphthaldehyde  (cytosol)
   Genes: 47715_._248_._peg_._2709 or 47715_._248_._peg_._447

6. rxn04727, EC 1.2.1.-
   H2O + NAD + 1-Naphthaldehyde <-> NADH + 2 H+ + 1-Naphthoic acid  (cytosol)
   Genes: 47715_._248_._peg_._1734

7. rxn04744, EC 1.2.1.-
   H2O + NAD + 4-Hydroxymethylsalicylaldehyde <-> NADH + 2 H+ + 4-Hydroxymethylsalicylate  (cytosol)
   Genes: 47715_._248_._peg_._1734

Genes: 47715_._248_._peg_._1734, 47715_._248_._peg_._2709, 47715_._248_._peg_._447

Subsystem: Naphthalene degradation